KBase model GCF_000008305.1, a genome-scale metabolic model of Mesoplasma florum L1: subsystems with one or two reactions
The model file names no subsystems; reactions are grouped by the subsystem or pathway that their identifiers have in BiGG, VMH, KEGG or MetaCyc, so a group may be only a fragment of its pathway.

1. ATP:D-fructose-6-phosphate 1-phosphotransferase, EC 2.7.1.11
   ATP + D-fructose-6-phosphate <-> ADP + H+ + D-fructose-1,6-bisphosphate  (cytosol)
   Genes: pfkA [Mfl174]
2. D-fructose-1,6-bisphosphate D-glyceraldehyde-3-phosphate-lyase (glycerone-phosphate-forming), EC 4.1.2.13
   D-fructose-1,6-bisphosphate <-> Glycerone-phosphate + Glyceraldehyde3-phosphate  (cytosol)
   Genes: fba [Mfl644]
Subsystem: Methane metabolism

1. diphosphate phosphohydrolase, EC 3.6.1.1
   H2O + PPi -> 2 Phosphate + H+  (cytosol)
   Genes: MFL_RS02925 [Mfl544]
Subsystem: (aminomethyl)phosphonate degradation

1. D-erythrose 4-phosphate:NAD+ oxidoreductase, EC 1.2.1.72
   H2O + NAD + D-Erythrose4-phosphate -> NADH + 2 H+ + 4-Phosphoerythronate  (cytosol)
   Genes: gap [Mfl578]
2. Pyridoxal 5-phosphate synthase
   L-Glutamine + Glyceraldehyde3-phosphate + D-Ribulose5-phosphate -> 3 H2O + Phosphate + Pyridoxal phosphate + L-Glutamate + H+  (cytosol)
Subsystem: Vitamin B6 metabolism

1. ATP:acetate phosphotransferase, EC 2.7.2.1, 2.7.2.15
   ATP + Acetate <-> ADP + Acetylphosphate  (cytosol)
   Genes: MFL_RS00220 [Mfl044]
2. acetyl-CoA:phosphate acetyltransferase, EC 2.3.1.8
   Phosphate + Acetyl-CoA <-> CoA + Acetylphosphate  (cytosol)
   Genes: pta [Mfl043]
Subsystem: Taurine and hypotaurine metabolism

1. H2Ot5
   H2O [cytosol] -> H2O [extracellular space]
Subsystem: Transport, Vacuolar

1. ATP:D-fructose-1-phosphate 6-phosphotransferase, EC 2.7.1.56
   ATP + D-fructose-1-phosphate <-> ADP + H+ + D-fructose-1,6-bisphosphate  (cytosol)
   Genes: pfkB [Mfl180]
2. D-Fructose 1-phosphate D-glyceraldehyde-3-phosphate-lyase, EC 4.1.2.13
   D-fructose-1-phosphate <-> Glycerone-phosphate + D-Glyceraldehyde  (cytosol)
   Genes: fba [Mfl644]
Subsystem: Fructose and mannose metabolism

1. acyl-CoA:sn-glycerol-3-phosphate 1-O-acyltransferase, EC 2.3.1.15
   Glycerol-3-phosphate + strcoa -> CoA + 1-octadecanoyl-sn-glycerol 3-phosphate  (cytosol)
   Genes: plsX [Mfl230] and MFL_RS01760 [Mfl337]
Subsystem: superpathway of phospholipid biosynthesis I (bacteria)

1. Sedoheptulose 1,7-bisphosphate D-glyceraldehyde-3-phosphate-lyase, EC 4.1.2.-, 4.1.2.13
   Sedoheptulose 1,7-bisphosphate <-> Glycerone-phosphate + D-Erythrose4-phosphate  (cytosol)
   Genes: fba [Mfl644]
2. D-Fructose 6-phosphate:D-glyceraldehyde-3-phosphate glycolaldehyde transferase, EC 2.2.1.1
   D-fructose-6-phosphate + Glyceraldehyde3-phosphate <-> D-Xylulose5-phosphate + D-Erythrose4-phosphate  (cytosol)
   Genes: tkt [Mfl349]
Subsystem: Carbon fixation in photosynthetic organisms

1. ATP:D-tagatose-6-phosphate 1-phosphotransferase, EC 2.7.1.11, 2.7.1.144, 2.7.1.56
   ATP + D-Tagatose 6-phosphate <-> ADP + H+ + D-Tagatose 1,6-biphosphate  (cytosol)
   Genes: pfkB [Mfl180] or pfkA [Mfl174]
Subsystem: Galactose metabolism

1. ATP:lipoate adenylyltransferase, EC 2.7.7.63
   ATP + Lipoate <-> PPi + Lipoyl-AMP  (cytosol)
   Genes: MFL_RS00190 [Mfl038]
Subsystem: Lipoic acid metabolism

1. 6-Amino-2-oxohexanoate cyclation
   2-Oxo-6-aminocaproate -> H2O + H+ + delta1-Piperideine-2-carboxylate  (cytosol)
Subsystem: Lysine degradation

1. NADH dehydrogenase (ubiquinone-8 & 3.5 protons), EC 1.6.5.3
   NADH [cytosol] + 4.5 H+ [cytosol] + Ubiquinone-8 [cytosol] <-> NAD [cytosol] + 3.5 H+ [extracellular space] + Ubiquinol-8 [cytosol]
   Genes: MFL_RS00185 [Mfl037]
Subsystem: Oxidoreduction of electron transfer metabolites

1. L-cysteinylglycine dipeptidase, EC 3.4.11.1, 3.4.11.2, 3.4.11.23
   H2O + Cys-Gly <-> Glycine + L-Cysteine  (cytosol)
   Genes: map [Mfl145] or (MFL_RS00355 [Mfl071] and MFL_RS00350 [Mfl070] and MFL_RS00360 [Mfl072]) or MFL_RS01980 [Mfl379]
2. glutathione gamma-glutamylaminopeptidase, EC 2.3.2.2, 3.4.19.13
   L-Glutamate + Cys-Gly -> H2O + GSH  (cytosol)
Subsystem: Glutathione metabolism

1. F(1)-ATPase, EC 3.6.3.14, 7.1.2.2
   ADP [cytosol] + Phosphate [cytosol] + 4 H+ [extracellular space] <-> H2O [cytosol] + ATP [cytosol] + 3 H+ [cytosol]
   Genes: MFL_RS00570 [Mfl112] and atpG [Mfl114] and atpA [Mfl113] and atpD [Mfl115] and MFL_RS00590 [Mfl116]
Subsystem: ATP biosynthesis

1. Arbutin 6-phosphate glucohydrolase, EC 3.2.1.86
   H2O + Arbutin-6P <-> D-glucose-6-phosphate + Quinol  (cytosol)
   Genes: MFL_RS03280 [Mfl615] and MFL_RS00060 [Mfl012] and MFL_RS00045 [Mfl009] and MFL_RS00055 [Mfl011] and MFL_RS03290 [Mfl617] and MFL_RS00170 [Mfl034] and MFL_RS02280 [Mfl430] and MFL_RS01640 [Mfl313]
2. allantoate amidohydrolase, EC 3.5.3.9
   CO2 + 2 NH3 + Ureidoglycolate -> 2 H2O + 2 H+ + Allantoate  (cytosol)
Subsystem: Alternate Carbon Metabolism

1. 6-phospho-beta-glucosidase
   H2O + Salicin-6P -> D-glucose-6-phosphate + Saligenin  (cytosol)
   Genes: MFL_RS03280 [Mfl615] and MFL_RS00060 [Mfl012] and MFL_RS00045 [Mfl009] and MFL_RS00055 [Mfl011] and MFL_RS03290 [Mfl617] and MFL_RS00170 [Mfl034] and MFL_RS02280 [Mfl430] and MFL_RS01640 [Mfl313]
Subsystem: Carbohydrates and related molecules

1. potassium transport out via proton antiport, EC 2.A.37.-.-
   H+ [extracellular space] + K+ [cytosol] <-> H+ [cytosol] + K+ [extracellular space]
   Genes: MFL_RS00840 [Mfl166] or MFL_RS00835 [Mfl165]
Subsystem: Channel-type facilitator

1. adenylate kinase (Inorganic triphosphate)
   AMP + Triphosphate <-> ADP + PPi  (cytosol)
   Genes: MFL_RS00730 [Mfl144]
Subsystem: Nucleotide Metabolism

1. ATP:Sedoheptulose 7-phosphate 1-phosphotransferase, EC 2.7.1.11
   ATP + Sedoheptulose7-phosphate <-> ADP + H+ + Sedoheptulose 1,7-bisphosphate  (cytosol)
   Genes: pfkA [Mfl174]
Subsystem: sedoheptulose bisphosphate bypass

1. L-homocysteine hydrogen-sulfide-lyase (deaminating; 2-oxobutanoate-forming), EC 4.4.1.2
   NH3 + H+ + 2-Oxobutyrate + H2S -> H2O + Homocysteine  (cytosol)
2. Sulfite:ferricytochrome-c oxidoreductase, EC 1.8.2.1
   Sulfate + 3 H+ + 2 Cytochrome c2+ -> H2O + Sulfite + 2 Cytochrome c3+  (cytosol)
Subsystem: Sulfur metabolism

1. trans-cinnamate,NADPH:oxygen oxidoreductase (4-hydroxylating), EC 1.14.13.11
   H2O + NADP + 4-Coumaroyl-CoA -> NADPH + O2 + H+ + Cinnamoyl-CoA  (cytosol)
2. trans-Cinnamate:CoA ligase (AMP-forming), EC 6.2.1.-, 6.2.1.12
   PPi + AMP + H+ + Cinnamoyl-CoA -> ATP + CoA + (E)-Cinnamate  (cytosol)
Subsystem: Phenylpropanoid biosynthesis

1. heptosyltransferase I (LPS core synthesis), EC 2.4.-.-
   3 H+ + kdo2-lipid a + ADP-L-glycero-D-manno-heptose -> ADP + heptosyl-kdo2-lipidA  (cytosol)
2. heptosyltransferase II (LPS core synthesis), EC 2.-.-.-
   ADP-L-glycero-D-manno-heptose + heptosyl-kdo2-lipidA -> ADP + heptosyl-heptosyl-kdo2-lipidA  (cytosol)
Subsystem: Lipid A-core biosynthesis (E. coli K-12)

1. 3-isopropylmalate dehydrogenase
   NAD + 2-Isopropylmalate -> NADH + CO2 + 4MOP  (cytosol)
2. acyl-CoA dehydrogenase (isovaleryl-CoA), EC 1.3.99.10
   NADH + H+ + Dimethylacryloyl-CoA -> NAD + Isovaleryl-CoA  (cytosol)
Subsystem: Valine, leucine, and isoleucine metabolism

1. 3-Oxopropanoate:NAD+ oxidoreductase (decarboxylating, CoA-acetylating), EC 1.2.1.18, 1.2.1.27
   NADH + CO2 + Acetyl-CoA -> NAD + CoA + 3-Oxopropanoate  (cytosol)
2. L-Alanine:3-oxopropanoate aminotransferase, EC 2.6.1.18
   L-Alanine + 3-Oxopropanoate -> Pyruvate + beta-Alanine  (cytosol)
Subsystem: beta-Alanine metabolism

1. succinyl-CoA:acetoacetate CoA-transferase, EC 2.8.3.5
   Succinate + Acetoacetyl-CoA -> Succinyl-CoA + Acetoacetate  (cytosol)
2. (S)-3-hydroxy-3-methylglutaryl-CoA acetoacetate-lyase (acetyl-CoA-forming), EC 4.1.3.4
   Acetyl-CoA + Acetoacetate -> HMG-CoA  (cytosol)
Subsystem: Synthesis and degradation of ketone bodies

1. D-Amino acid dehydrogenase, EC 1.4.99.1
   NH3 + Pyruvate + FADH2 -> H2O + FAD + H+ + D-Alanine  (cytosol)
Subsystem: Alanine and Aspartate Metabolism

1. 4-hydroxybenzoate,NADPH:oxygen oxidoreductase (3-hydroxylating), EC 1.14.13.2, 1.14.13.33
   H2O + NADP + Protocatechuate -> NADPH + O2 + H+ + 4-Hydroxybenzoate  (cytosol)
2. 3,4-dihydroxybenzoate carboxy-lyase (catechol-forming), EC 4.1.1.63
   H+ + Protocatechuate -> CO2 + Catechol  (cytosol)
Subsystem: Benzoate degradation

1. Guanosine aminohydrolase, EC 3.5.4.15
   NH3 + Xanthosine -> H2O + H+ + Guanosine  (cytosol)
Subsystem: superpathway of purines degradation in plants

1. Fatty acid biosynthesis (n-C18:0)
   8 H2O + 16 NADP + 7 CO2 + 7 ACP + Octadecanoyl-ACP -> 16 NADPH + 15 H+ + Acetoacetyl-ACP + 7 Malonyl-acyl-carrierprotein-  (cytosol)
Subsystem: Fatty acid synthesis

1. glycine synthase, EC 1.4.4.2, 1.8.1.4, 2.1.2.10
   NADH + CO2 + NH3 + 5-10-Methylenetetrahydrofolate -> NAD + Glycine + Tetrahydrofolate  (cytosol)
2. isocitrate glyoxylate-lyase (succinate-forming), EC 4.1.3.1
   Isocitrate -> Succinate + Glyoxalate  (cytosol)
Subsystem: Glyoxylate and dicarboxylate metabolism

1. ATP:D-ribulose 5-phosphotransferase, EC 2.7.1.16, 2.7.1.47
   ADP + H+ + D-Ribulose5-phosphate -> ATP + D-Ribulose  (cytosol)
2. 2,5-dioxopentanoate:NADP+ 5-oxidoreductase, EC 1.2.1.26, 1.2.1.3
   H2O + NADP + 2,5-Dioxopentanoate -> NADPH + 2-Oxoglutarate + 2 H+  (cytosol)
Subsystem: Pentose and glucuronate interconversions

1. 2-dehydro-3-deoxy-L-pentonate glycolaldehyde-lyase (pyruvate-forming), EC 4.1.2.18, 4.1.2.28
   Pyruvate + Glycolaldehyde -> 2-Dehydro-3-deoxy-L-pentonate  (cytosol)
2. 2-Dehydro-3-deoxy-L-arabinonate hydro-lyase, EC 4.2.1.141, 4.2.1.43
   2-Dehydro-3-deoxy-L-pentonate -> H2O + 2,5-Dioxopentanoate  (cytosol)
Subsystem: Ascorbate and aldarate metabolism

1. propanal:NAD+ oxidoreductase (CoA-acylating), EC 1.2.1.-, 1.2.1.87
   NAD + CoA + Propanal -> NADH + H+ + Propionyl-CoA  (cytosol)
Subsystem: Xylene degradation

1. fatty-acyl-ACP hydrolase, EC 3.1.2.14
   ACP + tetradecenoate -> H2O + Tetradecenoyl-ACP  (cytosol)
Subsystem: Cell Envelope Biosynthesis

1. 2-succinyl-6-hydroxy-2,4-cyclohexadiene-1-carboxylate synthase
   4-Oxobutanoate + Isochorismate -> Pyruvate + SHCHC  (cytosol)
Subsystem: Cofactor Metabolism

1. Fatty acid oxidation (n-C16:1)
   7 NADH + PPi + AMP + 8 Acetyl-CoA + 2 H+ + 6 FADH2 -> 7 H2O + ATP + 7 NAD + 8 CoA + 6 FAD + hexadecenoate  (cytosol)
Subsystem: Fatty Acid Metabolism

1. L-phenylalanine ammonia-lyase (trans-cinnamate-forming), EC 4.3.1.24, 4.3.1.25, 4.3.1.5
   NH3 + (E)-Cinnamate -> L-Phenylalanine  (cytosol)
2. rxn00970
   NADH + Acetate + 2 H+ + 4-Hydroxybenzoate -> 2 H2O + NAD + 4-Coumarate  (cytosol)
Subsystem: Phenylalanine metabolism

1. UDPglucose:D-glucose-6-phosphate 1-alpha-D-glucosyltransferase, EC 2.4.1.15
   UDP + Trehalose 6-phosphate -> UDP-glucose + D-glucose-6-phosphate  (cytosol)
Subsystem: trehalose biosynthesis I

1. 1,4-dihydroxy-2-naphthoate octaprenyltransferase, EC 2.5.1.74
   1-4-Dihydroxy-2-naphthoate + Farnesylfarnesylgeraniol -> CO2 + PPi + 2-Demethylmenaquinol 8  (cytosol)
2. GTP 7,8-8,9-dihydrolase, EC 3.5.4.16
   H2O + GTP -> Formate + H+ + 7,8-Dihydroneopterin 3'-triphosphate  (cytosol)
Subsystem: superpathway of chorismate metabolism

1. ATP diphosphohydrolase (phosphate-forming), EC 3.6.1.5
   2 Phosphate + 3 H+ + UMP -> 2 H2O + UTP  (cytosol)
Subsystem: UTP and CTP dephosphorylation II

1. Anthranilate,NADH:oxygen oxidoreductase (1,2-hydroxylating, deaminating, decarboxylating), EC 1.14.12.1
   NAD + CO2 + NH3 + Catechol -> NADH + O2 + 3 H+ + Anthranilate  (cytosol)
Subsystem: Aminobenzoate degradation

1. L-tyrosine ammonia-lyase (trans-p-hydroxycinnamate-forming), EC 4.3.1.23, 4.3.1.25
   NH3 + 4-Coumarate -> L-Tyrosine  (cytosol)
Subsystem: Tyrosine metabolism

1. ketol-acid reductoisomerase (2-Acetolactate), EC 1.1.1.86
   NADPH + H+ + 2-Aceto-2-hydroxybutanoate -> NADP + 2,3-Dihydroxy-3-methylvalerate  (cytosol)
Subsystem: superpathway of branched chain amino acid biosynthesis

1. trans-hexaprenyltranstransferase, EC 2.5.1.-, 2.5.1.30
   Isopentenyldiphosphate + all-trans-Hexaprenyl diphosphate -> PPi + H+ + all-trans-Heptaprenyl diphosphate  (cytosol)
Subsystem: Teichoic acid biosynthesis

1. hydrogen:NADP+ oxidoreductase, EC 1.12.1.3
   NADPH + H+ -> NADP + H2  (cytosol)
Subsystem: hydrogen oxidation III (anaerobic, NADP)

1. fatty-acid--CoA ligase (octadecenoate)
   PPi + AMP + Octadecenoyl-CoA -> ATP + CoA + octadecenoate  (cytosol)
Subsystem: Fatty acid activation

1. Tag O reaction for initiation of teichoic acid
   Phosphate + 2 H+ + UMP + N-Acetyl-D-glucosamine -> 2 H2O + UDP-N-acetylglucosamine  (cytosol)
Subsystem: Cell wall biosynthesis

1. L-Aspartate-4-semialdehyde hydro-lyase (adding pyruvate and cyclizing), EC 4.2.1.52
   Pyruvate + L-Aspartate4-semialdehyde -> 2 H2O + H+ + Dihydrodipicolinate  (cytosol)
Subsystem: L-lysine biosynthesis I

1. L-Citrulline N5-carbamoyldihydrolase, EC 3.5.1.20
   CO2 + NH3 + Ornithine -> H2O + 2 H+ + Citrulline  (cytosol)
Subsystem: L-proline biosynthesis II (from arginine)

1. D-AlanineD-Alanine ligase (ADP-forming), EC 6.3.2.4
   ATP + 2 D-Alanine -> ADP + Phosphate + H+ + Ala-Ala  (cytosol)
Subsystem: D-Alanine metabolism

1. diaminopimelate dehydrogenase
   NADPH + NH3 + 2 H+ + tetrahydrodipicolinate -> NADP + meso-2,6-Diaminopimelate  (cytosol)
Subsystem: Threonine and Lysine Metabolism

1. 2-oxoglutarate synthase (rev), EC 1.2.7.3
   CO2 + H+ + Succinyl-CoA + Reducedferredoxin -> CoA + 2-Oxoglutarate + Oxidizedferredoxin  (cytosol)
Subsystem: Central Metabolism

1. uricase, EC 1.7.3.3
   CO2 + H2O2 + H+ + Allantoin -> 2 H2O + O2 + Urate  (cytosol)
Subsystem: Nucleotides and nucleic acids

1. calcium transport in/out via proton antiporter, EC 2.A.19.-.-
   Ca2+ [extracellular space] + H+ [cytosol] -> Ca2+ [cytosol] + H+ [extracellular space]
Subsystem: Transport, extracellular

1. fumarate reductase complex (i.e. FRD, involved in anaerobic respiration, repressed in aerobic respiration), EC 1.3.5.1, 1.3.99.1
   Fumarate + Ubiquinol-8 -> Succinate + Ubiquinone-8  (cytosol)
Subsystem: aerobic respiration I (cytochrome c)

1. D-arabinose aldose-ketose-isomerase, EC 5.3.1.3
   D-Ribulose -> D-Arabinose  (cytosol)
Subsystem: D-arabinose degradation II